Pathway: Protein processing in endoplasmic reticulum - Rhodococcoides fascians PBTS 2
KEGG pathway rhs04141
Organism: Rhodococcoides fascians PBTS 2 (Prokaryotes > Bacteria > Actinomycetota > Rhodococcoides)
Projected from a reference pathway through KEGG orthologs, so not all of it need apply to this organism.
Class: Genetic Information Processing > Folding, sorting and degradation

Genes
* htpG (A3Q41_02690): Chaperone protein HtpG [K04079]
* A3Q41_01456: 18 kDa heat shock protein [K13993]
* A3Q41_02022: 18 kDa heat shock protein [K13993]
